# De Novo Triacylglycerol Biosynthesis TG(20:0/i-19:0/i-24:0) (SMP0105719, PW106760)

Organism: Rattus norvegicus
Category: Metabolite Pathway / Metabolic

## Summary
A triglyceride (TG, triacylglycerol, TAG, or triacylglyceride) is an ester derived from glycerol and three fatty acids. Triglycerides are the main constituents of body fat in humans and other animals, as well as vegetable fat. They are also present in the blood to enable the bidirectional transference of adipose fat and blood glucose from the liver, and are a major component of human skin oils (Wikipedia). De novo biosynthesis of triglycerides is also known as the phosphatidic acid pathway, and it is mainly associated with the liver and adipose tissue. All membrane-localized enzymes are coloured dark green in the image. First, dihydroxyacetone phosphate (or glycerone phosphate) from glycolysis is used by the cytosolic enzyme glycerol-3-phosphate dehydrogenase [NAD(+)] to synthesize sn-glycerol 3-phosphate. Second, the mitochondrial outer membrane enzyme glycerol-3-phosphate acyltransferase esterifies an acyl-group to the sn-1 position of sn-glycerol 3-phosphate to form 1-acyl-sn-glycerol 3-phosphate (lysophosphatidic acid or LPA). The next three steps are localized to the endoplasmic reticulum membrane. The enzyme 1-acyl-sn-glycerol-3-phosphate acyltransferase converts LPA into phosphatidic acid (1,2-diacyl-sn-glycerol 3-phosphate) by esterifying an acyl-group to the sn-2 position of the glycerol backbone. Next, magnesium-dependent phosphatidate phosphatase catalyzes the conversion of phosphatidic acid into diacylglycerol. Last, the enzyme diacylglycerol O-acyltransferase synthesizes triacylglycerol from diacylglycerol and a fatty acyl-CoA.

## Proteins
Glycerol-3-phosphate dehydrogenase [NAD(+)] (Gpd1l, D3ZAP9); Glycerol-3-phosphate acyltransferase 2, mitochondrial (Gpat2, D3ZI76); 1-acylglycerol-3-phosphate O-acyltransferase 1; Lipin 2; Diacylglycerol O-acyltransferase 1 (Dgat1, Q9ERM3)

## Metabolites
Coenzyme A; DG(20:0/i-19:0/0:0); Dihydroxyacetone phosphate; Eicosanoyl-CoA; Glycerol 3-phosphate; Hydrogen Ion; Isononadecanoyl-CoA; Isotetracosanoyl-CoA; LPA(20:0/0:0); NAD; NADH; PA(20:0/i-19:0); Phosphate; TG(20:0/i-19:0/i-24:0); Water

## Steps
1. NADH + Dihydroxyacetone phosphate + Hydrogen Ion => NAD + Glycerol 3-phosphate; catalyst: Glycerol-3-phosphate dehydrogenase [NAD(+)], cytoplasmic (Gpd1l)
2. Eicosanoyl-CoA + Glycerol 3-phosphate => Coenzyme A + LPA(20:0/0:0); catalyst: Glycerol-3-phosphate acyltransferase 2, mitochondrial (Gpat2)
3. Transport: LPA(20:0/0:0) [Mitochondrial Outer Membrane] => LPA(20:0/0:0) [Endoplasmic Reticulum Membrane]
4. LPA(20:0/0:0) + Isononadecanoyl-CoA => Coenzyme A + PA(20:0/i-19:0); catalyst: 1-acylglycerol-3-phosphate O-acyltransferase 1
5. PA(20:0/i-19:0) + Water => Phosphate + DG(20:0/i-19:0/0:0); catalyst: Lipin 2
6. Isotetracosanoyl-CoA + DG(20:0/i-19:0/0:0) => Coenzyme A + TG(20:0/i-19:0/i-24:0); catalyst: Diacylglycerol O-acyltransferase (Dgat1)

## Linked pathways
Glycolysis via Dihydroxyacetone phosphate

## References
PMID 15057822, PMID 22673903